One subsystem of Lactobacillus curvatus JCM 1096 = DSM 20019 (Tjmoutinho/Lactobacillus), a genome-scale metabolic model of Latilactobacillus curvatus JCM 1096 = DSM 20019: 7 reactions and 7 genes.
The model file names no subsystems; reactions are grouped by the subsystem or pathway that their identifiers have in BiGG, VMH, KEGG or MetaCyc, so a group may be only a fragment of its pathway.

- ATP + Thiamin <-> AMP + TPP + H+ in the cytosol. ATP:thiamine diphosphotransferase (EC 2.7.6.2), encoded by 1293592_._5_._peg_._652.
- ATP + H+ + Thiamine phosphate <-> ADP + TPP in the cytosol. ATP:thiamin-phosphate phosphotransferase (EC 2.7.4.16), encoded by 1293592_._5_._peg_._510.
- H2O + Thiamin -> H+ + Toxopyrimidine + 4-Methyl-5--2-hydroxyethyl-thiazole in the cytosol. Thiamin hydrolase (EC 3.5.99.2), encoded by 1293592_._5_._peg_._192.
- ATP + Toxopyrimidine <-> ADP + H+ + 4-Amino-5-phosphomethyl-2-methylpyrimidine in the cytosol. ATP:4-amino-5-hydroxymethyl-2-methylpyrimidine 5-phosphotransferase (EC 2.7.1.49), encoded by 1293592_._5_._peg_._1027 or 1293592_._5_._peg_._415.
- ATP + H+ + 4-Amino-5-phosphomethyl-2-methylpyrimidine <-> ADP + 4-Amino-2-methyl-5-diphosphomethylpyrimidine in the cytosol. ATP:4-amino-2-methyl-5-phosphomethylpyrimidine phosphotransferase (EC 2.7.4.7), encoded by 1293592_._5_._peg_._1027 or 1293592_._5_._peg_._415.
- 4-Methyl-5--2-phosphoethyl-thiazole + 4-Amino-2-methyl-5-diphosphomethylpyrimidine <-> PPi + Thiamine phosphate in the cytosol. 2-methyl-4-amino-5-hydroxymethylpyrimidine-diphosphate:4-methyl-5-(2-phosphoethyl)-thiazole 2-methyl-4-aminopyridine-5-methenyltransferase (EC 2.5.1.3), encoded by 1293592_._5_._peg_._1025.
- ATP + 4-Methyl-5--2-hydroxyethyl-thiazole <-> ADP + H+ + 4-Methyl-5--2-phosphoethyl-thiazole in the cytosol. ATP:4-methyl-5-(2-hydroxyethyl)-thiazole 2-phosphotransferase (EC 2.7.1.50), encoded by 1293592_._5_._peg_._1028.

Genes: 1293592_._5_._peg_._1025, 1293592_._5_._peg_._1027, 1293592_._5_._peg_._415, 1293592_._5_._peg_._652, 1293592_._5_._peg_._192, 1293592_._5_._peg_._1028, 1293592_._5_._peg_._510

Subsystem: Thiamine metabolism